# Cardiolipin Biosynthesis CL(i-14:0/a-17:0/i-14:0/i-24:0) (SMP0061589, PW062541)

Organism: Homo sapiens
Category: Metabolite Pathway / Disease

## Summary
Cardiolipin (CL) is an important component of the inner mitochondrial membrane where it constitutes about 20% of the total lipid composition. It is essential for the optimal function of numerous enzymes that are involved in mitochondrial energy metabolism. (Wikipedia) Cardiolipin biosynthesis occurs mainly in the mitochondria, but there also exists an alternative synthesis route for CDP-diacylglycerol that takes place in the endoplasmic reticulum. This second route may supplement this pathway. All membrane-localized enzymes are coloured dark green in the image. First, dihydroxyacetone phosphate (or glycerone phosphate) from glycolysis is used by the cytosolic enzyme glycerol-3-phosphate dehydrogenase [NAD(+)] to synthesize sn-glycerol 3-phosphate. Second, the mitochondrial outer membrane enzyme glycerol-3-phosphate acyltransferase esterifies an acyl-group to the sn-1 position of sn-glycerol 3-phosphate to form 1-acyl-sn-glycerol 3-phosphate (lysophosphatidic acid or LPA). Third, the enzyme 1-acyl-sn-glycerol-3-phosphate acyltransferase converts LPA into phosphatidic acid (PA or 1,2-diacyl-sn-glycerol 3-phosphate) by esterifying an acyl-group to the sn-2 position of the glycerol backbone. PA is then transferred to the inner mitochondrial membrane to continue cardiolipin synthesis. Fourth, magnesium-dependent phosphatidate cytidylyltransferase catalyzes the conversion of PA into CDP-diacylglycerol. Fifth, CDP-diacylglycerol--glycerol-3-phosphate 3-phosphatidyltransferase synthesizes phosphatidylglycerophosphate (PGP). Sixth, phosphatidylglycerophosphatase and protein-tyrosine phosphatase dephosphorylates PGP to form phosphatidylglycerol (PG). Last, cardiolipin synthase catalyzes the synthesis of cardiolipin by transferring a phosphatidyl group from a second CDP-diacylglycerol to PG. It requires a divalent metal cation cofactor. Newly synthesized cardiolipins undergo remodeling, a process carried out by the enzyme tafazzin. A mutated tafazzin gene disrupts this post-synthetic remodeling and causes Barth syndrome (BTHS), an X-linked human disease (PMID: 16973164). BTHS patients seem to lack acyl specificity and consequently, many potential cardiolipin species can exist (PMID: 16226238).

## Proteins
Phosphatidate cytidylyltransferase 2 (CDS2, O95674); Cardiolipin synthase (CRLS1, Q9UJA2); CDP-diacylglycerol--glycerol-3-phosphate 3-phosphatidyltransferase, mitochondrial (PGS1, Q32NB8); Glycerol-3-phosphate acyltransferase 1, mitochondrial (GPAM, Q9HCL2); Glycerol-3-phosphate dehydrogenase [NAD(+)], cytoplasmic (GPD1, P21695); Phosphatidylglycerophosphatase and protein-tyrosine phosphatase 1 (PTPMT1, Q8WUK0); 1-acyl-sn-glycerol-3-phosphate acyltransferase epsilon (AGPAT5, Q9NUQ2)

## Metabolites
Anteisoheptadecanoyl-CoA; CDP-DG(i-14:0/a-17:0); CDP-DG(i-14:0/i-24:0); CL(i-14:0/a-17:0/i-14:0/i-24:0); Coenzyme A; Cytidine monophosphate; Cytidine triphosphate; Dihydroxyacetone phosphate; Glycerol 3-phosphate; Hydrogen Ion; Isotetradecanoyl-CoA; LPA(i-14:0/0:0); NAD; NADH; PA(i-14:0/a-17:0); PG(i-14:0/a-17:0); PGP(i-14:0/a-17:0); Phosphate; Pyrophosphate; Water

## Reactions
1. NADH + Dihydroxyacetone phosphate + Hydrogen Ion => NAD + Glycerol 3-phosphate; catalyst: Glycerol-3-phosphate dehydrogenase [NAD(+)], cytoplasmic (GPD1)
2. Isotetradecanoyl-CoA + Glycerol 3-phosphate => Coenzyme A + LPA(i-14:0/0:0); catalyst: Glycerol-3-phosphate acyltransferase 1, mitochondrial (GPAM)
3. LPA(i-14:0/0:0) + Anteisoheptadecanoyl-CoA => Coenzyme A + PA(i-14:0/a-17:0); catalyst: 1-acyl-sn-glycerol-3-phosphate acyltransferase epsilon (AGPAT5)
4. PA(i-14:0/a-17:0) + Cytidine triphosphate => CDP-DG(i-14:0/a-17:0) + Pyrophosphate; catalyst: Phosphatidate cytidylyltransferase 2 (CDS2); EC 2.7.7.41
5. CDP-DG(i-14:0/a-17:0) + Glycerol 3-phosphate => Cytidine monophosphate + PGP(i-14:0/a-17:0); catalyst: CDP-diacylglycerol--glycerol-3-phosphate 3-phosphatidyltransferase, mitochondrial (PGS1); EC 2.7.8.5
6. Water + PGP(i-14:0/a-17:0) => PG(i-14:0/a-17:0) + Phosphate; catalyst: Phosphatidylglycerophosphatase and protein-tyrosine phosphatase 1 (PTPMT1)
7. PG(i-14:0/a-17:0) + CDP-DG(i-14:0/i-24:0) => Cytidine monophosphate + CL(i-14:0/a-17:0/i-14:0/i-24:0); catalyst: Cardiolipin synthase (CRLS1)

## Linked pathways
Glycolysis via Dihydroxyacetone phosphate

## References
PMID 16678169, PMID 21173190, PMID 22409430, PMID 18238778, PMID 16460752, PMID 24549054, PMID 7772607, PMID 14702039, PMID 17974005